Taurine and hypotaurine metabolism - Lacticaseibacillus paracasei W56
KEGG pathway lcw00430
Organism: Lacticaseibacillus paracasei W56 (Prokaryotes > Bacteria > Bacilli > Lacticaseibacillus)
Projected from a reference pathway through KEGG orthologs, so not all of it need apply to this organism.
Class: Metabolism > Metabolism of other amino acids

Phosphate acetyltransferase-acetate kinase pathway, acetyl-CoA => acetate (module M00579, complete in this genome):
1) Acetyl-CoA <=> Acetyl phosphate. Acetyl-CoA + Orthophosphate <=> CoA + Acetyl phosphate (R00230, EC 2.3.1.8). Catalysed by phosphate acetyltransferase: pta (BN194_11340).
2) Acetyl phosphate <=> Acetate. ATP + Acetate <=> ADP + Acetyl phosphate (R00315, EC 2.7.2.1). Catalysed by acetate kinase: ackA (BN194_01620), ackA_2 (BN194_23060).

Further reactions:
* L-Alanine <=> Pyruvate. L-Alanine + NAD+ + H2O <=> Pyruvate + Ammonia + NADH + H+ (R00396, EC 1.4.1.1). Catalysed by alanine dehydrogenase: ald1 (BN194_23140).

Modules complete in this genome:
* Phosphate acetyltransferase-acetate kinase pathway, acetyl-CoA => acetate (M00579)
